Glucosinolate biosynthesis in Anaerofustis stercorihominis DSM 17244
Subsystem of 445971.6 (emmamglass/ProbioticsAndWomensHealth), a genome-scale metabolic model of Anaerofustis stercorihominis DSM 17244. It holds 6 reactions and 1 gene.
The model file names no subsystems; reactions are grouped by the subsystem or pathway that their identifiers have in BiGG, VMH, KEGG or MetaCyc, so a group may be only a fragment of its pathway.
Gene identifiers with a prefix, such as cpro:CPRO_09400, appear to be sequence matches in KEGG and can belong to other species.

reaction | equation | compartment | EC | gene rule | PMID
2-(2'-methylthio)ethylmalate hydroxymutase | 2-(2'-Methylthio)ethylmalate <=> 3-(2'-Methylthio)ethylmalate | cytosol | 5.4.4.- | cpro:CPRO_09400 | -
2-(3'-methylthio)heptylmalate hydroxymutase | 2-(7'-Methylthio)heptylmalate <=> 3-(7'-Methylthio)heptylmalate | cytosol | 5.4.4.- | cpro:CPRO_09400 | -
2-(3'-methylthio)butylmalate hydroxymutase | 2-(4'-Methylthio)butylmalate <=> 3-(4'-Methylthio)butylmalate | cytosol | 5.4.4.- | cpro:CPRO_09400 | -
2-(3'-methylthio)pentylmalate hydroxymutase | 2-(5'-Methylthio)pentylmalate <=> 3-(5'-Methylthio)pentylmalate | cytosol | 5.4.4.- | cpro:CPRO_09400 | -
2-(3'-methylthio)hexylmalate hydroxymutase | 2-(6'-Methylthio)hexylmalate <=> 3-(6'-Methylthio)hexylmalate | cytosol | 5.4.4.- | cpro:CPRO_09400 | -
2-(3'-methylthio)propylmalate hydroxymutase | 2-(3'-Methylthio)propylmalate <=> 3-(3'-Methylthio)propylmalate | cytosol | 5.4.4.- | cpro:CPRO_09400 | -